ARGSYN-SUCC-PWY in an organism or community that the file does not name
Subsystem of TRUNC_070 (petemeng/metagenomics-best-practices), a genome-scale metabolic model of an organism or community that the file does not name. It holds 5 reactions and 4 genes.

reaction | equation | compartment | EC | gene rule | PMID
hydrogen-carbonate:L-glutamine amido-ligase (ADP-forming, carbamate-phosphorylating) | H2O + 2 ATP + L-Glutamine + H2CO3 → 2 H+ + 2 ADP + Phosphate + Carbamoylphosphate + L-Glutamate | cytosol | 6.3.5.5 | TRUNC_070__k141_45374_31 and TRUNC_070__k141_45374_32 | -
N2-succinyl-L-ornithine:2-oxoglutarate 5-aminotransferase | 2-Oxoglutarate + N2-Succinyl-L-ornithine ⇌ L-Glutamate + N-Succinyl-L-glutamate 5-semialdehyde | cytosol | 2.6.1.81 | TRUNC_070__k141_50134_84 | -
L-Citrulline:L-aspartate ligase (AMP-forming) | ATP + L-Aspartate + Citrulline → 2 H+ + AMP + PPi + L-Argininosuccinate | cytosol | 6.3.4.5 | TRUNC_070__k141_50134_86 | -
2-(Nomega-L-arginino)succinate arginine-lyase (fumarate-forming) | L-Argininosuccinate ⇌ Fumarate + L-Arginine | cytosol | 4.3.2.1 | - | -
rxn07456 | NH3 + 2 ATP + H2CO3 → 2 H+ + 2 ADP + Phosphate + Carbamoylphosphate | cytosol | 6.3.5.5 | TRUNC_070__k141_45374_31 and TRUNC_070__k141_45374_32 | -

Genes: TRUNC_070__k141_45374_31, TRUNC_070__k141_45374_32, TRUNC_070__k141_50134_86, TRUNC_070__k141_50134_84